One subsystem of AGORA2 Stenotrophomonas maltophilia D457, a genome-scale metabolic model of Stenotrophomonas maltophilia D457, version 2.01: 9 reactions and 9 genes.

1. Ferrochelatase, Cytosol
   Fe2+ + Protoporphyrin → 2 H+ + Protoheme  (cytosol)
   Genes: g.25005.CDS.4274

2. Heme O synthase, EC 2.5.1.-
   Farnesyl diphosphate + H2O + Protoheme → Heme O + Diphosphate  (cytosol)
   Genes: g.25005.CDS.794

3. glutamate-1-semialdehyde aminotransferase, EC 5.4.3.8
   L-Glutamate 1-semialdehyde ⇌ 5-Amino-4-oxopentanoate  (cytosol)
   Genes: g.25005.CDS.3509

4. Porphobilinogen Synthase, EC 4.2.1.24
   2 5-Amino-4-oxopentanoate → 2 H2O + H+ + Porphobilinogen  (cytosol)
   Genes: g.25005.CDS.4324

5. Hydroxymethylbilane Synthase, EC 2.5.1.61, 4.3.1.8
   H2O + 4 Porphobilinogen → Hydroxymethylbilane + 4 Ammonium  (cytosol)
   Genes: g.25005.CDS.3084

6. Uroporphyrinogen-Iii Synthase, EC 4.2.1.75
   Hydroxymethylbilane → H2O + Uroporphyrinogen III  (cytosol)
   Genes: g.25005.CDS.404 or g.25005.CDS.3215

7. Uroporphyrinogen Decarboxylase (Uroporphyrinogen Iii), EC 4.1.1.37
   4 H+ + Uroporphyrinogen III → 4 CO2 + Coproporphyrinogen III  (cytosol)
   Genes: g.25005.CDS.3492

8. Coproporphyrinogen Oxidase (O2 Required), EC 1.3.3.3
   Coproporphyrinogen III + 2 H+ + O2 → 2 CO2 + 2 H2O + Protoporphyrinogen IX  (cytosol)
   Genes: g.25005.CDS.4222

9. uroporphyrinogen decarboxylase (uroporphyrinogen I), EC 4.1.1.37
   UroporphyrinogenI + 4 H+ → 4 CO2 + Coproporphyrinogen I  (cytosol)
   Genes: g.25005.CDS.3492

Genes: g.25005.CDS.4222, g.25005.CDS.4274, g.25005.CDS.3509, g.25005.CDS.794, g.25005.CDS.3084, g.25005.CDS.4324, g.25005.CDS.404, g.25005.CDS.3215, g.25005.CDS.3492

Subsystem: Heme synthesis